One subsystem of AGORA2 Erysipelatoclostridium nov ERR2221185, a genome-scale metabolic model of Erysipelatoclostridium nov ERR2221185, version 2.01: 12 reactions and 10 genes.

reaction | equation | compartment | EC | gene rule | PMID
aconitase (half-reaction A, Citrate hydro-lyase) | Citrate ⇌ cis-Aconitate + Water | cytosol | 4.2.1.3 | unknown gene and ERR2221185.contigs.RAST.CDS.2610 | -
aconitase (half-reaction B, Isocitrate hydro-lyase) | cis-Aconitate + Water ⇌ Isocitrate | cytosol | 4.2.1.3 | unknown gene and ERR2221185.contigs.RAST.CDS.2610 | -
isocitrate dehydrogenase NAD | Isocitrate + Nicotinamide adenine dinucleotide ⇌ 2-Oxoglutarate + Carbon dioxide + Nicotinamide adenine dinucleotide - reduced | cytosol | 1.1.1.41 | ERR2221185.contigs.RAST.CDS.2609 | -
Oxaloacetate synthase, reversible | Citrate + Coenzyme A + proton ⇌ Acetyl-CoA + Water + Oxaloacetate | cytosol | 2.3.3.1, 2.3.3.3, 4.1.3.7 | ERR2221185.contigs.RAST.CDS.2437 or ERR2221185.contigs.RAST.CDS.1708 | -
Malate Dehydrogenase | L-malate + Nicotinamide adenine dinucleotide ⇌ proton + Nicotinamide adenine dinucleotide - reduced + Oxaloacetate | cytosol | 1.1.1.299, 1.1.1.37 | ERR2221185.contigs.RAST.CDS.1851 | -
phosphoenolpyruvate carboxykinase | ATP + Oxaloacetate ⇌ ADP + Carbon dioxide + Phosphoenolpyruvate | cytosol | 4.1.1.49 | ERR2221185.contigs.RAST.CDS.833 or ERR2221185.contigs.RAST.CDS.2308 | -
fumarate reductase | Fumarate + Menaquinol 8 → Menaquinone 8 + Succinate | cytosol | 1.3.99.1 | unknown genes and ERR2221185.contigs.RAST.CDS.2417 and unknown genes | -
succinate dehydrogenase | Flavin adenine dinucleotide oxidized + Succinate ⇌ Flavin adenine dinucleotide reduced + Fumarate | cytosol | 1.3.5.2 | ERR2221185.contigs.RAST.CDS.2417 | -
fumarate reductase | 2-Demethylmenaquinol 8 + Fumarate → 2-Demethylmenaquinone 8 + Succinate | cytosol | 1.3.99.1 | unknown genes and ERR2221185.contigs.RAST.CDS.2417 and unknown gene | -
succinate dehydrogenase (irreversible) | Ubiquinone-8 + Succinate → Fumarate + Ubiquinol-8 | cytosol | 1.3.5.2 | unknown genes and ERR2221185.contigs.RAST.CDS.2417 and unknown genes | -
fumarate reductase | Fumarate + Ubiquinol-8 → Ubiquinone-8 + Succinate | cytosol | 1.3.99.1 | - | -
Fumarase | Fumarate + Water ⇌ L-malate | cytosol | 4.2.1.2 | ERR2221185.contigs.RAST.CDS.1738 or ERR2221185.contigs.RAST.CDS.1737 | -

Genes: ERR2221185.contigs.RAST.CDS.2610, ERR2221185.contigs.RAST.CDS.2417, ERR2221185.contigs.RAST.CDS.1738, ERR2221185.contigs.RAST.CDS.1737, ERR2221185.contigs.RAST.CDS.2609, ERR2221185.contigs.RAST.CDS.1851, ERR2221185.contigs.RAST.CDS.2437, ERR2221185.contigs.RAST.CDS.1708, ERR2221185.contigs.RAST.CDS.833, ERR2221185.contigs.RAST.CDS.2308

Subsystem: Citric acid cycle